N-acetylneuraminate and N-acetylmannosamine degradation I in an organism or community that the file does not name
Subsystem of Oscillatoria-nigro-viridis (paromita98/RECONSTRUCTION-OF-GENOME-SCALE-METABOLIC-MODEL), a genome-scale metabolic model of an organism or community that the file does not name. It holds 3 reactions.

1. N-Acetylneuraminate pyruvate-lyase (N-acetyl-D-mannosamine-forming) (rxn01322_c0), EC 4.1.3.3
   Neu5Ac ⇌ Pyruvate + N-Acetyl-D-mannosamine  (cytosol)

2. N-Acetylneuraminate pyruvate-lyase (N-acetyl-D-mannosamine-forming) (rxn15266_c0), EC 4.1.3.3
   5-acetamido-3,5-dideoxy-D-glycero-alpha-D-galacto-non-2-ulopyranosonate ⇌ Pyruvate + N-Acetyl-D-mannosamine  (cytosol)

3. N-Acetylneuraminate pyruvate-lyase (N-acetyl-D-mannosamine-forming) (rxn15267_c0), EC 4.1.3.3
   5-acetamido-3,5-dideoxy-D-glycero-beta-D-galacto-non-2-ulopyranosonate ⇌ Pyruvate + N-Acetyl-D-mannosamine  (cytosol)